NAD salvage pathway II (PNC IV cycle) in Ectocarpus
Subsystem of phaeogem Ectocarpus sp2 MALE, a genome-scale metabolic model of Ectocarpus. It holds 3 reactions and 3 genes.

reaction | equation | compartment | EC | gene rule | PMID
ATP:nicotinamide-nucleotide adenylyltransferase | β-nicotinate D-ribonucleotide + ATP + H+ → nicotinate adenine dinucleotide + diphosphate | cytosol | - | (Ecto_sp2_M_contig1942_5273_1) or (Ecto_sp2_M_contig852_15530_1) | -
Deamido-NAD+:L-glutamine amido-ligase (AMP-forming) | ATP + nicotinate adenine dinucleotide + L-glutamine + H2O → H+ + L-glutamate + AMP + diphosphate + NAD+ | cytosol | - | Ecto_sp2_M_contig233_6509_1 | -
NAD+ synthase | ammonium + ATP + nicotinate adenine dinucleotide → H+ + AMP + diphosphate + NAD+ | cytosol | - | Ecto_sp2_M_contig233_6509_1 | -

Genes: Ecto_sp2_M_contig233_6509_1, Ecto_sp2_M_contig1942_5273_1, Ecto_sp2_M_contig852_15530_1